ER (cumbof/muODE): platensimycin biosynthesis
Organism: an organism or community that the file does not name
62 reactions and 5 genes.

1. ATP:L-aspartate 4-phosphotransferase (rxn00337_c0), EC 2.7.2.4
   ATP + L-Aspartate <=> ADP + 4-Phospho-L-aspartate  (cytosol)
   Genes: CP001107_1_2474

2. L-Aspartate-4-semialdehyde:NADP+ oxidoreductase (phosphorylating) (rxn01643_c0), EC 1.2.1.11
   Phosphate + NADP + L-Aspartate4-semialdehyde <=> H+ + NADPH + 4-Phospho-L-aspartate  (cytosol)
   Genes: CP001107_1_1911

3. Succinyl-CoA:acetyl-CoA C-acyltransferase (rxn00598_c0), EC 2.3.1.16, 2.3.1.9
   CoA + 3-Oxoadipyl-CoA => Acetyl-CoA + Succinyl-CoA  (cytosol)
   Genes: CP001107_1_636

4. acetyl-CoA:propanoyl-CoA 2-C-acetyltransferase (rxn00676_c0), EC 2.3.1.16, 2.3.1.9
   Acetyl-CoA + Propionyl-CoA <=> CoA + 2-Methylacetoacetyl-CoA  (cytosol)
   Genes: CP001107_1_636

5. butanoyl-CoA:acetyl-CoA C-butanoyltransferase (rxn00874_c0), EC 2.3.1.16, 2.3.1.9
   Acetyl-CoA + Butyryl-CoA <=> CoA + 3-Oxohexanoyl-CoA  (cytosol)
   Genes: CP001107_1_636

6. (S)-Hydroxyhexanoyl-CoA:NAD+ oxidoreductase (rxn03249_c0), EC 1.1.1.35
   NAD + (S)-Hydroxyhexanoyl-CoA <=> H+ + NADH + 3-Oxohexanoyl-CoA  (cytosol)
   Genes: CP001107_1_637

7. Octanoyl-CoA:acetyl-CoA C-acyltransferase (rxn02680_c0), EC 2.3.1.16, 2.3.1.9
   Acetyl-CoA + Octanoyl-CoA <=> CoA + 3-Oxodecanoyl-CoA  (cytosol)
   Genes: CP001107_1_636

8. (S)-Hydroxydecanoyl-CoA:NAD+ oxidoreductase (rxn03244_c0), EC 1.1.1.35
   NAD + (S)-Hydroxydecanoyl-CoA <=> H+ + NADH + 3-Oxodecanoyl-CoA  (cytosol)
   Genes: CP001107_1_637

9. myristoyl-CoA:acetylCoA C-myristoyltransferase (rxn02804_c0), EC 2.3.1.16, 2.3.1.9
   Acetyl-CoA + Myristoyl-CoA <=> CoA + 3-Oxopalmitoyl-CoA  (cytosol)
   Genes: CP001107_1_636

10. (S)-3-Hydroxyhexadecanoyl-CoA:NAD+ oxidoreductase (rxn03239_c0), EC 1.1.1.35
   NAD + (S)-3-Hydroxyhexadecanoyl-CoA <=> H+ + NADH + 3-Oxopalmitoyl-CoA  (cytosol)
   Genes: CP001107_1_637

11. Decanoyl-CoA:acetyl-CoA C-acyltransferase (rxn03243_c0), EC 2.3.1.16, 2.3.1.9
   Acetyl-CoA + Decanoyl-CoA <=> CoA + 3-Oxododecanoyl-CoA  (cytosol)
   Genes: CP001107_1_636

12. (S)-3-Hydroxydodecanoyl-CoA:NAD+ oxidoreductase (rxn03242_c0), EC 1.1.1.35
   NAD + (S)-3-Hydroxydodecanoyl-CoA <=> H+ + NADH + 3-Oxododecanoyl-CoA  (cytosol)
   Genes: CP001107_1_637

13. Hexanoyl-CoA:acetyl-CoA C-acyltransferase (rxn03248_c0), EC 2.3.1.16, 2.3.1.9
   Acetyl-CoA + Hexanoyl-CoA <=> CoA + 3-Oxooctanoyl-CoA  (cytosol)
   Genes: CP001107_1_636

14. (S)-Hydroxyoctanoyl-CoA:NAD+ oxidoreductase (rxn03246_c0), EC 1.1.1.35
   NAD + (S)-Hydroxyoctanoyl-CoA <=> H+ + NADH + 3-Oxooctanoyl-CoA  (cytosol)
   Genes: CP001107_1_637

15. rxn03796 (rxn03796_c0), EC 2.3.1.16, 2.3.1.9
   CoA + Benzoyl acetyl-CoA <=> H+ + Acetyl-CoA + Benzoyl-CoA  (cytosol)
   Genes: CP001107_1_636

16. Acyl-CoA:acetyl-CoA C-acyltransferase (rxn05831_c0), EC 2.3.1.16, 2.3.1.9
   Acetyl-CoA + Acyl-CoA <=> CoA + 3-Oxoacyl-CoA  (cytosol)
   Genes: CP001107_1_636

17. (3S)-3-Hydroxyacyl-CoA:NAD+ oxidoreductase (rxn06037_c0), EC 1.1.1.35
   NAD + (S)-3-Hydroxyacyl-CoA <=> H+ + NADH + 3-Oxoacyl-CoA  (cytosol)
   Genes: CP001107_1_637

18. Lauroyl-CoA:acetyl-CoA C-acyltransferase (rxn06510_c0), EC 2.3.1.16, 2.3.1.9
   Acetyl-CoA + Lauroyl-CoA <=> CoA + 3-Oxotetradecanoyl-CoA  (cytosol)
   Genes: CP001107_1_636

19. (S)-3-Hydroxytetradecanoyl-CoA:NAD+ oxidoreductase (rxn06777_c0), EC 1.1.1.35
   H+ + NADH + 3-Oxotetradecanoyl-CoA => NAD + (S)-3-Hydroxytetradecanoyl-CoA  (cytosol)
   Genes: CP001107_1_637

20. (S)-3-Hydroxytetradecanoyl-CoA hydro-lyase (rxn03241_c0), EC 4.2.1.74
   (S)-3-Hydroxytetradecanoyl-CoA <=> H2O + (2E)-Tetradecenoyl-CoA  (cytosol)
   Genes: CP001107_1_876

21. rxn07681 (rxn07681_c0), EC 2.3.1.16, 2.3.1.9
   Acetyl-CoA + OPC6-CoA <=> CoA + 3-Oxo-OPC8-CoA  (cytosol)
   Genes: CP001107_1_636

22. rxn07680 (rxn07680_c0), EC 1.1.1.35
   NAD + 3-Hydroxy-OPC8-CoA <=> H+ + NADH + 3-Oxo-OPC8-CoA  (cytosol)
   Genes: CP001107_1_637

23. rxn07685 (rxn07685_c0), EC 2.3.1.16, 2.3.1.9
   Acetyl-CoA + OPC4-CoA <=> CoA + 3-Oxo-OPC6-CoA  (cytosol)
   Genes: CP001107_1_636

24. rxn07684 (rxn07684_c0), EC 1.1.1.35
   NAD + 3-Hydroxy-OPC6-CoA <=> H+ + NADH + 3-Oxo-OPC6-CoA  (cytosol)
   Genes: CP001107_1_637

25. rxn07689 (rxn07689_c0), EC 2.3.1.16, 2.3.1.9
   Acetyl-CoA + (+)-7-Isojasmonic acid CoA <=> CoA + 3-Oxo-OPC4-CoA  (cytosol)
   Genes: CP001107_1_636

26. rxn07688 (rxn07688_c0), EC 1.1.1.35
   NAD + 3-Hydroxy-OPC4-CoA <=> H+ + NADH + 3-Oxo-OPC4-CoA  (cytosol)
   Genes: CP001107_1_637

27. rxn07727 (rxn07727_c0), EC 2.3.1.16, 2.3.1.9
   Acetyl-CoA + (4Z,7Z,10Z,13Z,16Z,19Z)-Docosahexaenoyl-CoA <=> CoA + (6Z,9Z,12Z,15Z,18Z,21Z)-3-Oxotetracosahexa-6,9,12,15,18,21-enoyl-CoA  (cytosol)
   Genes: CP001107_1_636

28. rxn07743 (rxn07743_c0), EC 2.3.1.16, 2.3.1.9
   Acetyl-CoA + (4Z,7Z,10Z,13Z,16Z)-Docosapentaenoyl-CoA <=> CoA + (6Z,9Z,12Z,15Z,18Z)-3-Oxotetracosapenta-6,9,12,15,18-enoyl-CoA  (cytosol)
   Genes: CP001107_1_636

29. 7-methyl-3-oxo-6-octenoyl-CoA:acetyl-CoA C-acyltransferase (rxn07880_c0), EC 2.3.1.16, 2.3.1.9
   CoA + 7-Methyl-3-oxo-6-octenoyl-CoA <=> Acetyl-CoA + 5-Methylhex-4-enoyl-CoA  (cytosol)
   Genes: CP001107_1_636

30. 3-methylcrotonyl-CoA:acetyl-CoA C-acyltransferase (rxn07884_c0), EC 2.3.1.16, 2.3.1.9
   CoA + 5-Methyl-3-oxo-4-hexenoyl-CoA <=> H+ + Acetyl-CoA + Dimethylacryloyl-CoA  (cytosol)
   Genes: CP001107_1_636

31. 3-Hydroxyisopentyl-CoA hydro-lyase (rxn02888_c0), EC 4.2.1.17
   3-Hydroxyisovaleryl-CoA <=> H2O + H+ + Dimethylacryloyl-CoA  (cytosol)
   Genes: CP001107_1_876

32. (S)-3-Hydroxybutanoyl-CoA:NAD+ oxidoreductase (rxn01451_c0), EC 1.1.1.35
   NAD + (S)-3-Hydroxybutyryl-CoA <=> H+ + NADH + Acetoacetyl-CoA  (cytosol)
   Genes: CP001107_1_637

33. 3-Hydroxypropionyl-CoA hydro-lyase (rxn02181_c0), EC 4.2.1.116
   3-Hydroxypropanoyl-CoA <=> H2O + Acrylyl-CoA  (cytosol)
   Genes: CP001107_1_876

34. (S)-3-Hydroxydodecanoyl-CoA hydro-lyase (rxn02911_c0), EC 4.2.1.74
   (S)-3-Hydroxydodecanoyl-CoA <=> H2O + (2E)-Dodecenoyl-CoA  (cytosol)
   Genes: CP001107_1_876

35. (2S,3S)-3-Hydroxy-2-methylbutanoyl-CoA hydro-liase (rxn02934_c0), EC 4.2.1.150
   2-methyl-3-hydroxy-butyryl-CoA <=> H2O + Tiglyl-CoA  (cytosol)
   Genes: CP001107_1_876

36. Enoyl-CoA-hydratase-1 (rxn13450_c0), EC 4.2.1.17
   H2O + H+ + Tiglyl-CoA <=> 3-Hydroxy-2-methyl-butyryl-CoA  (cytosol)
   Genes: CP001107_1_876

37. (S)-3-Hydroxyisobutyryl-CoA hydro-lyase (rxn02949_c0), EC 4.2.1.150
   H2O + Methacrylyl-CoA <=> (S)-3-Hydroxyisobutyryl-CoA  (cytosol)
   Genes: CP001107_1_876

38. (S)-3-Hydroxyhexadecanoyl-CoA hydro-lyase (rxn03240_c0), EC 4.2.1.74
   (S)-3-Hydroxyhexadecanoyl-CoA <=> H2O + (2E)-Hexadecenoyl-CoA  (cytosol)
   Genes: CP001107_1_876

39. (S)-Hydroxydecanoyl-CoA hydro-lyase (rxn03245_c0), EC 4.2.1.74
   (S)-Hydroxydecanoyl-CoA <=> H2O + (2E)-Decenoyl-CoA  (cytosol)
   Genes: CP001107_1_876

40. (S)-Hydroxyoctanoyl-CoA hydro-lyase (rxn03247_c0), EC 4.2.1.74
   (S)-Hydroxyoctanoyl-CoA <=> H2O + (2E)-Octenoyl-CoA  (cytosol)
   Genes: CP001107_1_876

41. (S)-Hydroxyhexanoyl-CoA hydro-lyase (rxn03250_c0), EC 4.2.1.74
   (S)-Hydroxyhexanoyl-CoA <=> H2O + (2E)-Hexenoyl-CoA  (cytosol)
   Genes: CP001107_1_876

42. 3alpha,7alpha,24-trihydroxy-5beta-cholestanoyl-CoA:NAD+ oxidoreductase (rxn03287_c0), EC 1.1.1.35
   NAD + 3alpha,7alpha,24-Trihydroxy-5beta-cholestanoyl-CoA <=> H+ + NADH + 3alpha,7alpha-Dihydroxy-5beta-24-oxocholestanoyl-CoA  (cytosol)
   Genes: CP001107_1_637

43. acetyl-CoA C-acyltransferase, putative / 3-ketoacyl-CoA thiolase, putative (rxn03288_c0), EC 2.3.1.16, 2.3.1.9
   CoA + 3alpha,7alpha-Dihydroxy-5beta-24-oxocholestanoyl-CoA => Propionyl-CoA + Chenodeoxyglycocholoyl-CoA  (cytosol)
   Genes: CP001107_1_636

44. 3alpha,7alpha,12alpha,24-tetrahydroxy-5beta-cholestanoyl-CoA:NAD+ oxidoreductase (rxn03289_c0), EC 1.1.1.35
   NAD + 3alpha,7alpha,12alpha,24-Tetrahydroxy-5beta-cholestanoyl-CoA <=> H+ + NADH + 3alpha,7alpha,12alpha-Trihydroxy-5beta-24-oxocholestanoyl-CoA  (cytosol)
   Genes: CP001107_1_637

45. 3alpha,7alpha,12alpha,24-tetrahydroxy-5beta-cholestanoyl-CoA:NAD+ oxidoreductase (rxn15495_c0), EC 1.1.1.35
   NAD + (24R,25R)-3alpha,7alpha,12alpha,24-Tetrahydroxy-5beta-cholestan-26- oyl-CoA <=> H+ + NADH + 3alpha,7alpha,12alpha-Trihydroxy-5beta-24-oxocholestanoyl-CoA  (cytosol)
   Genes: CP001107_1_637

46. (3S)-3-Hydroxyacyl-CoA:NAD+ oxidoreductase (rxn03860_c0), EC 1.1.1.35
   NAD + (Hydroxymethylphenyl)succinyl-CoA <=> H+ + NADH + Benzoylsuccinyl-CoA  (cytosol)
   Genes: CP001107_1_637

47. cis-2-Methyl-5-isopropylhexa-2,5-dienoyl-CoA hydro-lyase (rxn04274_c0), EC 4.2.1.17
   H2O + cis-2-Methyl-5-isopropylhexa-2,5-dienoyl-CoA <=> 3-Hydroxy-2,6-dimethyl-5-methylene-heptanoyl-CoA  (cytosol)
   Genes: CP001107_1_876

48. trans-2-Methyl-5-isopropylhexa-2,5-dienoyl-CoA hydro-lyase (rxn04275_c0), EC 4.2.1.17
   H2O + trans-2-Methyl-5-isopropylhexa-2,5-dienoyl-CoA <=> 3-Hydroxy-2,6-dimethyl-5-methylene-heptanoyl-CoA  (cytosol)
   Genes: CP001107_1_876

49. (S)-3-hydroxyacyl-CoA:NAD+ oxidoreductase (rxn04750_c0), EC 1.1.1.35
   H+ + NADH + 3-Oxoadipyl-CoA => NAD + (3S)-3-Hydroxyadipyl-CoA  (cytosol)
   Genes: CP001107_1_637

50. (3S)-3-hydroxyacyl-CoA hydro-lyase (rxn04751_c0), EC 4.2.1.17
   H2O + 5-Carboxy-2-pentenoyl-CoA <=> H+ + (3S)-3-Hydroxyadipyl-CoA  (cytosol)
   Genes: CP001107_1_876

51. (3S)-3-Hydroxyacyl-CoA hydro-lyase (rxn06216_c0), EC 4.2.1.74
   (S)-3-Hydroxyacyl-CoA <=> H2O + trans-2-Enoyl-CoA  (cytosol)
   Genes: CP001107_1_876

52. (3R)-3-Hydroxyacyl-CoA hydro-lyase (rxn06347_c0), EC 4.2.1.17
   (R)-3-Hydroxyacyl-CoA <=> H2O + cis-2,3-Dehydroacyl-CoA  (cytosol)
   Genes: CP001107_1_876

53. rxn07679 (rxn07679_c0), EC 4.2.1.74
   3-Hydroxy-OPC8-CoA <=> H2O + trans-2-Enoyl-OPC8-CoA  (cytosol)
   Genes: CP001107_1_876

54. rxn07683 (rxn07683_c0), EC 4.2.1.74
   3-Hydroxy-OPC6-CoA <=> H2O + trans-2-Enoyl-OPC6-CoA  (cytosol)
   Genes: CP001107_1_876

55. rxn07687 (rxn07687_c0), EC 4.2.1.74
   3-Hydroxy-OPC4-CoA <=> H2O + trans-2-Enoyl-OPC4-CoA  (cytosol)
   Genes: CP001107_1_876

56. 3-hydroxy-5-methylhex-4-enoyl-CoA hydro-lyase (rxn07882_c0), EC 4.2.1.17
   H2O + (2E)-5-Methylhexa-2,4-dienoyl-CoA <=> 3-Hydroxy-5-methylhex-4-enoyl-CoA  (cytosol)
   Genes: CP001107_1_876

57. 3-hydroxy-5-methylhex-4-enoyl-CoA:NAD+ oxidoreductase (rxn07883_c0), EC 1.1.1.35
   NAD + 3-Hydroxy-5-methylhex-4-enoyl-CoA <=> H+ + NADH + 5-Methyl-3-oxo-4-hexenoyl-CoA  (cytosol)
   Genes: CP001107_1_637

58. 3-hydroxyacyl-CoA dehydratase (3-hydroxyoctadecanoyl-CoA) (rxn08413_c0), EC 4.2.1.17
   (S)-3-Hydroxyoctadecanoyl-CoA <=> H2O + (2E)-Octadecenoyl-CoA  (cytosol)
   Genes: CP001107_1_876

59. 3-hydroxyacyl-CoA dehydrogenase (3-oxooctadecanoyl-CoA) (rxn08700_c0), EC 1.1.1.35
   NAD + (S)-3-Hydroxyoctadecanoyl-CoA => H+ + NADH + 3-Oxostearoyl-CoA  (cytosol)
   Genes: CP001107_1_637

60. 3-ketoacyl-CoA thiolase (rxn08767_c0), EC 2.3.1.16, 2.3.1.9
   CoA + 3-Oxostearoyl-CoA => H+ + Acetyl-CoA + Palmitoyl-CoA  (cytosol)
   Genes: CP001107_1_636

61. Enoyl-CoA hydratase (rxn11152_c0), EC 4.2.1.17
   H2O + H+ + Methacrylyl-CoA <=> 3-Hydroxyisobutyryl-CoA  (cytosol)
   Genes: CP001107_1_876

62. 3-Hydroxy-2-methylpropanoate:NAD+ oxidoreductase (rxn15510_c0), EC 1.1.1.35
   NAD + (2R)-3-hydroxy-2-methylpropanoate <=> H+ + NADH + (2S)-2-methyl-3-oxopropanoate  (cytosol)
   Genes: CP001107_1_637

Genes: CP001107_1_2474, CP001107_1_636, CP001107_1_637, CP001107_1_1911, CP001107_1_876